AGORA2 Salmonella enterica subsp enterica serovar Typhi str CT18: Methionine and cysteine metabolism
Organism: Salmonella enterica subsp enterica serovar Typhi str CT18
28 reactions and 32 genes.

reaction | equation | compartment | EC | gene rule | PMID
5MTHCYST: Methyltransferase | 5 Methyltetrahydropteroyltri L glutamate + S-Adenosyl-L-homocysteine + H+ ⇌ S-Adenosyl-L-methionine + Tetrahydropteroyltri L glutamate | cytosol | 2.1.1.- | STY3594 | -
AMTH3A3CPT: S-adenosyl-L-methionine:S-adenosyl-L-methionine 3-amino-3-carboxypropyltransferase | 3 S-Adenosyl-L-methionine ⇌ 3 5-Methylthioadenosine + 4 H+ + Nicotianamine | cytosol | - | STY2666 | -
AHC: Adenosylhomocysteinase | S-Adenosyl-L-homocysteine + H2O ⇌ Adenosine + L-homocysteine | cytosol | 3.3.1.1 | NP_455173.1 | -
CYSTS: Cystathionine Beta-Synthase | L-homocysteine + L-serine → L-cystathionine + H2O | cytosol | 4.2.1.22 | 220341.7.2702_5.peg or 220341.7.2713_7.peg | -
CYSTL: cystathionine b-lyase | L-cystathionine + H2O → L-homocysteine + Ammonium + Pyruvate | cytosol | 4.4.1.8 | STY3333 | -
METS: Methionine Synthase | 5-Methyltetrahydrofolate + L-homocysteine → H+ + L-methionine + 5,6,7,8-Tetrahydrofolate | cytosol | 2.1.1.13 | 220341.7.4504.peg | -
METAT: Methionine Adenosyltransferase | ATP + H2O + L-methionine → S-Adenosyl-L-methionine + phosphate + Diphosphate | cytosol | 2.5.1.6 | NP_457482.1 or STY3243 | -
METGL: methionine g lyase | H2O + L-methionine → 2-Oxobutanoate + Methanethiol + Ammonium | cytosol | 4.4.1.11 | STY2161 | -
SHSL4r: O-succinylhomoserine lyase (elimination), reversible | H2O + O-Succinyl-L-homoserine ⇌ 2-Oxobutanoate + H+ + Ammonium + Succinate | cytosol | 4.2.99.9 | STY3769 or NP_457953.1 | -
SHSL1r: O-succinylhomoserine lyase reversible | L-cysteine + O-Succinyl-L-homoserine ⇌ L-cystathionine + H+ + Succinate | cytosol | 4.2.99.9 | STY3769 or NP_457953.1 | -
METML: L-methionine methanethiol-lyase | L-methionine ⇌ 2-Aminobut-2-enoate + Methanethiol | cytosol | - | STY2161 | -
METSOXR1r: L-methionine-S-oxide reductase, reversible | L-Methionine Sulfoxide + Reduced thioredoxin ⇌ H2O + L-methionine + Oxidized thioredoxin | cytosol | 1.8.4.13, 1.8.4.14 | STY4767 | -
CYSS3r: cysteine synthase (Thiosulfate) | O-Acetyl-L-serine + Reduced thioredoxin + thiosulfate(2-) ⇌ Acetate + L-cysteine + H+ + Sulfite + Oxidized thioredoxin | cytosol | 2.5.1.47 | STY2666 | -
CYSDS: Cysteine Desulfhydrase | L-cysteine + H2O → Hydrogen sulfide + Ammonium + Pyruvate | cytosol | 4.4.1.1 | STY3333 | -
CYSS: cysteine synthase | O-Acetyl-L-serine + Hydrogen sulfide → Acetate + L-cysteine + H+ | cytosol | 2.5.1.47 | 220341.7.2702_5.peg or 220341.7.2713_7.peg | -
METB1: O-Acetyl-L-homoserine succinate-lyase (adding cysteine) | O-Acetyl-L-homoserine + L-cysteine → Acetate + L-cystathionine + H+ | cytosol | 2.5.1.48 | 220341.7.3845.peg | -
SLBSL: 3-sulfolactate bisulfite-lyase | 3-Sulfolactate ⇌ H+ + Pyruvate + Sulfite | cytosol | - | NP_456095.1 or STY1687 | -
HMR_6515: 3-Mercaptopyruvate:Cyanide Sulfurtransferase | 3-mercaptopyruvate + Sulfite → Pyruvate + thiosulfate(2-) | cytosol | 2.8.1.2 | STY0827 | -
MTHPTGHM: 5 methyltetrahydropteroyltriglutamate homocysteine S methyltransferase | 5 Methyltetrahydropteroyltri L glutamate + L-homocysteine → L-methionine + Tetrahydropteroyltri L glutamate | cytosol | 2.1.1.14 | 220341.7.3663_18.peg | -
AHCYSNS_r: S-adenosylhomocysteine nucleosidase reversible | S-Adenosyl-L-homocysteine + H2O ⇌ Adenine + S-Ribosyl-L-homocysteine | cytosol | 3.2.2.9 | STY0229 and STY0229 | -
RHCCE: S-ribosylhomocysteine cleavage enzyme | S-Ribosyl-L-homocysteine → 4,5-dihydroxy-2,3-pentanedione + L-homocysteine | cytosol | 4.4.1.21 | STY2943 | -
HSST: homoserine O-succinyltransferase | L-homoserine + Succinyl-CoA → CoA + O-Succinyl-L-homoserine | cytosol | 2.3.1.46 | 220341.7.4498.peg | -
MCLOR: 3-Mercaptolactate:NAD+ Oxidoreductase | 3-Mercaptolactate + NAD+ ⇌ H+ + 3-mercaptopyruvate + NADH | cytosol | 1.1.1.27 | STY4102 or NP_458232.1 | -
MCPST: 3-Mercaptopyruvate Sulfurtransferase | hydrogen cyanide + 3-mercaptopyruvate → H+ + Pyruvate + thiocyanate | cytosol | 2.8.1.2 | STY0827 | -
RE3009C | Phosphoadenosine phosphosulfate + Reduced thioredoxin → 2 H+ + adenosine 3,5-bismonophosphate(4-) + Sulfite + Oxidized thioredoxin | cytosol | - | unknown gene and STY3074 | -
SERATi: Serine acetyltransferase (EC 2.3.1.30) | Acetyl-CoA + L-serine → O-Acetyl-L-serine + CoA | cytosol | 2.3.1.30 | 220341.7.4182_1.peg | -
UNK3: 2-keto-4-methylthiobutyrate transamination | 2-keto-4-methylthiobutyrate + L-glutamate → 2-Oxoglutarate + L-methionine | cytosol | 2.6.1.5, 2.6.1.57 | STY0647 | -
r0060: L-Serine Ammonia-Lyase Ec:4.3.1.17 | L-serine → Ammonium + Pyruvate | cytosol | 4.3.1.17 | (NP_456755.1 or NP_457628.1) or ((STY3422 or STY3110 or STY2430 or STY1956) and (STY1956 or STY2430 or STY3110 or STY3422)) | -

Genes: STY3594, NP_455173.1, STY0229, STY2666, STY3333, 220341.7.2702_5.peg, 220341.7.2713_7.peg, STY0827, 220341.7.4498.peg, STY4102, NP_458232.1, NP_457482.1, STY3243, 220341.7.3845.peg, STY2161, 220341.7.4504.peg, STY4767, 220341.7.3663_18.peg, STY3074, STY2943, 220341.7.4182_1.peg, STY3769, NP_457953.1, NP_456095.1, STY1687, STY0647, NP_456755.1, NP_457628.1, STY3422, STY3110, STY2430, STY1956